One subsystem of AGORA2 Klebsiella pneumoniae 1191100241, a genome-scale metabolic model of Klebsiella pneumoniae 1191100241, version 2.01: 6 reactions and 19 genes.
Reactions are grouped by the subsystem they have in other AGORA2 strains.

reaction | equation | compartment | EC | gene rule | PMID
Retinol Dehydrogenase (All-Trans) | NAD+ + All-trans-Retinol <-> H+ + NADH + All-trans-Retinal | cytoplasm | 1.1.1.1, 1.1.1.105 | WP_002904422.1 or WP_025987781.1 or WP_004151164.1 or ISC_RS01000000133230 or WP_019725315.1 or ISC_RS0105570 or WP_002901258.1 or WP_004178400.1 or WP_002901714.1 or ISC_RS0102595 or ISC_RS0125860 or WP_019724894.1 or ISC_RS0116625 | -
Retinal Dehydrogenase | H2O + NAD+ + All-trans-Retinal -> 2 H+ + NADH + all-trans-retinoate | cytoplasm | 1.2.1.36 | WP_004151587.1 or ISC_RS0124685 | -
Retinol Isomerase (11-Cis) | All-trans-Retinol <-> 11-cis-retinol | cytoplasm | 5.2.1.7 | WP_002922909.1 | -
Long-Chain-Alcohol O-Fatty-Acyltransferase | Palmitoyl-CoA (n-C16:0CoA) + 11-cis-retinol <-> 11-Cis-Retinyl-Palmitate + CoA | cytoplasm | 2.3.1.75, 2.3.1.76, 2.3.1.135 | WP_002913196.1 or WP_002913722.1 or ISC_RS0120240 | -
Acyl-CoA:retinol O-acyltransferase | Acyl coenzyme A + All-trans-Retinol <-> Retinyl Ester + CoA + H+ | cytoplasm | - | WP_002913196.1 or WP_002913722.1 or ISC_RS0120240 | -
retinal:NAD+ oxidoreductase | 9-cis-Retinal + H2O + NAD+ <-> 9-cis-retinoate + 2 H+ + NADH | cytoplasm | - | WP_004151587.1 or ISC_RS0124685 | -

Genes: WP_002913196.1, WP_002913722.1, ISC_RS0120240, WP_004151587.1, ISC_RS0124685, WP_002904422.1, WP_025987781.1, WP_004151164.1, ISC_RS01000000133230, WP_019725315.1, ISC_RS0105570, WP_002901258.1, WP_004178400.1, WP_002901714.1, ISC_RS0102595, ISC_RS0125860, WP_019724894.1, ISC_RS0116625, WP_002922909.1

Subsystem: Vitamin A metabolism